Glyoxylate and dicarboxylate metabolism in an organism or community that the file does not name
Subsystem of model_Cauris2020 (icakin/Candidas), a genome-scale metabolic model of an organism or community that the file does not name. It holds 30 reactions and 26 genes.

1. Isocitrate <=> H2O + cis-Aconitate
   C00311_Isocitrate <=> C00001 + C00417_cis-Aconitate  (peroxisome)

2. H2O + Acetyl-CoA + Oxaloacetate => CoA + Citrate, EC 2.3.3.3, 2.3.3.1
   C00036_Oxaloacetate + C00001 + C00024_Acetyl-CoA => C00010_CoA + C00158_Citrate  (peroxisome)
   Genes: XP_025341180.1

3. Citrate <=> H2O + cis-Aconitate, EC 4.2.1.3
   C00158_Citrate <=> C00001 + C00417_cis-Aconitate  (peroxisome)
   Genes: XP_025340868.1 or XP_025341358.1 or XP_025344234.1

4. H2O + Acetyl-CoA + Glyoxylate => CoA + (S)-Malate, EC 2.3.3.9
   C00048_Glyoxylate + C00001 + C00024_Acetyl-CoA => C00149_(S)-Malate + C00010_CoA  (peroxisome)
   Genes: XP_025341421.1

5. NAD+ + (S)-Malate <=> NADH + Oxaloacetate + H+, EC 1.1.1.37
   C00003_NAD+ + C00149_(S)-Malate <=> C00036_Oxaloacetate + C00004_NADH + C00080_H+  (peroxisome)
   Genes: XP_025339631.1

6. D-Glycerate + NADP+ <=> Hydroxypyruvate + NADPH + H+, EC 1.1.1.81, 1.1.1.79
   C00006_NADP+ + C00258_D-Glycerate <=> C00005_NADPH + C00080_H+ + C00168_Hydroxypyruvate  (peroxisome)
   Genes: XP_025340417.1 or XP_025340439.1 or XP_025341008.1 or XP_025341358.1

7. Glyoxylate + NADPH + H+ => Glycolate + NADP+, EC 1.1.1.79
   C00048_Glyoxylate + C00005_NADPH + C00080_H+ => C00006_NADP+ + C00160_Glycolate  (peroxisome)
   Genes: XP_025340417.1 or XP_025340439.1 or XP_025341008.1 or XP_025341358.1

8. NAD+ + (S)-Malate <=> NADH + Oxaloacetate + H+, EC 1.1.1.37
   C00149_(S)-Malate + C00003_NAD+ <=> C00080_H+ + C00036_Oxaloacetate + C00004_NADH  (mitochondria)
   Genes: XP_025339631.1

9. H2O + Acetyl-CoA + Oxaloacetate => CoA + Citrate, EC 2.3.3.16, 2.3.3.3, 2.3.3.1
   C00001 + C00036_Oxaloacetate + C00024_Acetyl-CoA => C00158_Citrate + C00010_CoA  (mitochondria)
   Genes: XP_025341180.1

10. Citrate <=> H2O + cis-Aconitate, EC 4.2.1.3
   C00158_Citrate <=> C00001 + C00417_cis-Aconitate  (mitochondria)
   Genes: XP_025340868.1 or XP_025341358.1 or XP_025344234.1

11. 5,10-Methylenetetrahydrofolate + Glycine + H2O <=> Tetrahydrofolate + L-Serine, EC 2.1.2.1
   C00037_Glycine + C00001 + C00143_5,10-Methylenetetrahydrofolate <=> C00065_L-Serine + C00101_Tetrahydrofolate  (mitochondria)
   Genes: XP_025342547.1 or XP_025343133.1

12. Glycine + Tetrahydrofolate + NAD+ => 5,10-Methylenetetrahydrofolate + Ammonia + CO2 + NADH + H+, EC 1.4.4.2, 2.1.2.10, 1.8.1.4
   C00037_Glycine + C00003_NAD+ + C00101_Tetrahydrofolate => C00011 + C00080_H+ + C00143_5,10-Methylenetetrahydrofolate + C00014_Ammonia + C00004_NADH  (mitochondria)
   Genes: XP_025339830.1 or XP_025339990.1 or XP_025340725.1 or XP_025343944.1

13. Isocitrate <=> H2O + cis-Aconitate, EC 2.7.1.53
   C00311_Isocitrate <=> C00001 + C00417_cis-Aconitate  (mitochondria)
   Genes: XP_025344429.1

14. NAD+ + (S)-Malate <=> NADH + Oxaloacetate + H+, EC 1.1.1.37, 1.1.1.299
   C00003_NAD+ + C00149_(S)-Malate <=> C00036_Oxaloacetate + C00004_NADH + C00080_H+  (cytoplasmic)
   Genes: XP_025339631.1

15. D-Glycerate + NAD+ <=> Hydroxypyruvate + NADH + H+, EC 1.1.1.29, 1.1.1.26
   C00003_NAD+ + C00258_D-Glycerate <=> C00004_NADH + C00168_Hydroxypyruvate + C00080_H+  (cytoplasmic)
   Genes: XP_025340417.1 or XP_025340439.1 or XP_025341008.1 or XP_025341358.1

16. H2O + Acetyl-CoA + Oxaloacetate => CoA + Citrate, EC 2.3.3.3, 2.3.3.1
   C00024_Acetyl-CoA + C00036_Oxaloacetate + C00001 => C00158_Citrate + C00010_CoA  (cytoplasmic)
   Genes: XP_025341180.1

17. ATP + Acetate + CoA => AMP + Diphosphate + Acetyl-CoA, EC 6.2.1.1
   C00002_ATP + C00010_CoA + C00033_Acetate => C00024_Acetyl-CoA + C00020_AMP + C00013_Diphosphate  (cytoplasmic)
   Genes: XP_025340510.1 or XP_025342973.1

18. 2 Acetyl-CoA => CoA + Acetoacetyl-CoA, EC 2.3.1.9, 2.3.1.16
   2 C00024_Acetyl-CoA => C00010_CoA + C00332_Acetoacetyl-CoA  (cytoplasmic)
   Genes: XP_025343189.1 or XP_025344328.1

19. Citrate <=> H2O + cis-Aconitate, EC 4.2.1.3
   C00158_Citrate <=> C00417_cis-Aconitate + C00001  (cytoplasmic)
   Genes: XP_025340868.1 or XP_025341358.1 or XP_025344234.1

20. H2O + L-Formylkynurenine <=> L-Kynurenine + Formate, EC 3.5.1.9
   C00001 + C02700_L-Formylkynurenine <=> C00328_L-Kynurenine + C00058_Formate  (cytoplasmic)
   Genes: XP_025341542.1

21. Formamide + H2O <=> Formate + Ammonia, EC 3.5.1.49
   C00488_Formamide + C00001 <=> C00014_Ammonia + C00058_Formate  (cytoplasmic)
   Genes: XP_025343677.1

22. ATP + L-Glutamate + Ammonia => ADP + Orthophosphate + L-Glutamine, EC 6.3.1.2
   C00014_Ammonia + C00002_ATP + C00025_L-Glutamate => C00008_ADP + C00064_L-Glutamine + C00009_Orthophosphate  (cytoplasmic)
   Genes: XP_025344736.1

23. Formate + NAD+ => H+ + CO2 + NADH, EC 1.17.1.9
   C00058_Formate + C00003_NAD+ => C00004_NADH + C00080_H+ + C00011  (cytoplasmic)
   Genes: XP_025341210.1

24. 5,10-Methylenetetrahydrofolate + Glycine + H2O <=> Tetrahydrofolate + L-Serine, EC 2.1.2.1
   C00037_Glycine + C00143_5,10-Methylenetetrahydrofolate + C00001 <=> C00101_Tetrahydrofolate + C00065_L-Serine  (cytoplasmic)
   Genes: XP_025342547.1 or XP_025343133.1

25. Glycine + Tetrahydrofolate + NAD+ => 5,10-Methylenetetrahydrofolate + Ammonia + CO2 + NADH + H+, EC 2.1.2.10
   C00101_Tetrahydrofolate + C00037_Glycine + C00003_NAD+ => C00014_Ammonia + C00143_5,10-Methylenetetrahydrofolate + C00004_NADH + C00080_H+ + C00011  (cytoplasmic)
   Genes: XP_025339830.1 or XP_025339990.1 or XP_025340725.1 or XP_025343944.1

26. Isocitrate <=> H2O + cis-Aconitate, EC 2.7.1.53
   C00311_Isocitrate <=> C00417_cis-Aconitate + C00001  (cytoplasmic)
   Genes: XP_025344429.1

27. Glycine + 2-Oxoglutarate <=> Glyoxylate + L-Glutamate, EC 2.6.1.44, 2.6.1.4
   C00037_Glycine + C00026_2-Oxoglutarate <=> C00048_Glyoxylate + C00025_L-Glutamate  (cytoplasmic)

28. Isocitrate => Succinate + Glyoxylate, EC 4.1.3.1
   C00311_Isocitrate => C00042_Succinate + C00048_Glyoxylate  (peroxisome)
   Genes: XP_025340519.1

29. 2 Hydrogen peroxide => 2 H2O + Oxygen, EC 1.11.1.6, 1.11.1.21
   2 C00027_Hydrogen peroxide => C00007_Oxygen + 2 C00001  (peroxisome)
   Genes: XP_025343574.1

30. 2 Hydrogen peroxide => 2 H2O + Oxygen, EC 1.11.1.21, 1.11.1.6
   2 C00027_Hydrogen peroxide => C00007_Oxygen + 2 C00001  (cytoplasmic)
   Genes: XP_025343574.1